AGORA2 Lachnoclostridium nov ERR1204033: Glycerophospholipid metabolism (part 2 of 2)
Organism: Lachnoclostridium nov ERR1204033
172 reactions and 25 genes.
Reactions are grouped by the subsystem they have in other AGORA2 strains.

reaction | equation | compartment | EC | gene rule | PMID
anteisoheptadecanoyl-phosphatidylserine decarboxylase | H+ + Phosphatidylserine (14-methyl-hexadecanoyl, anteiso-C17) -> CO2 + Phosphatidylethanolamine (14-methyl-hexadecanoyl, anteiso-C17) | cytoplasm | 4.1.1.65 | ERR1204033.contigs.RAST.CDS.746 | -
isotetradecanoyl-glycerol-3-phosphate O-acyltransferase | Glycerol 3-phosphate + H+ + fa1coa,Iso-C14:0 CoA Isotetradecanoyl-CoA -> 1-isotetradecanoyl-sn-glycerol 3-phosphate (12-methyl-tridecanoyl, iso-C14) + CoA | cytoplasm | 2.3.1.15 | ERR1204033.contigs.RAST.CDS.2996 and ERR1204033.contigs.RAST.CDS.3091 | -
isotetradecanoyl-1-acylglycerol-3-phosphate O-acyltransferase | 1-isotetradecanoyl-sn-glycerol 3-phosphate (12-methyl-tridecanoyl, iso-C14) + fa1coa,Iso-C14:0 CoA Isotetradecanoyl-CoA -> CoA + H+ + 1,2-diisotetradecanoyl-sn-glycerol 3-phosphate (12-methyl-tridecanoyl, iso-C14) | cytoplasm | 2.3.1.51 | ERR1204033.contigs.RAST.CDS.2396 or ERR1204033.contigs.RAST.CDS.2315 | -
isotetradecanoyl-phosphatidate cytidylyltransferase | CTP + H+ + 1,2-diisotetradecanoyl-sn-glycerol 3-phosphate (12-methyl-tridecanoyl, iso-C14) -> CDP-1,2-diisotetradecanoylglycerol (12-methyl-tridecanoyl, iso-C14) + Diphosphate | cytoplasm | 2.7.7.41 | ERR1204033.contigs.RAST.CDS.2892 | -
isotetradecanoyl-CDPdiacylglycerolsn-glycerol-3-phosphate 3-phosphatidyltransferase | CDP-1,2-diisotetradecanoylglycerol (12-methyl-tridecanoyl, iso-C14) + Glycerol 3-phosphate -> CMP + H+ + Phosphatidylglycerophosphate (12-methyltridecanoyl, iso-C14) | cytoplasm | 2.7.8.5 | ERR1204033.contigs.RAST.CDS.3055 or ERR1204033.contigs.RAST.CDS.860 | -
isotetradecanoyl-CDPdiacylglycerol-serine O-phosphatidyltransferase | CDP-1,2-diisotetradecanoylglycerol (12-methyl-tridecanoyl, iso-C14) + L-serine -> CMP + H+ + Phosphatidylserine (12-methyl-tridecanoyl, iso-C14) | cytoplasm | 2.7.8.8 | ERR1204033.contigs.RAST.CDS.745 | -
isotetradecanoyl-phosphatidylserine decarboxylase | H+ + Phosphatidylserine (12-methyl-tridecanoyl, iso-C14) -> CO2 + Phosphatidylethanolamine (12-methyl-tridecanoyl, iso-C14) | cytoplasm | 4.1.1.65 | ERR1204033.contigs.RAST.CDS.746 | -
isopentadecanoyl-glycerol-3-phosphate O-acyltransferase | Glycerol 3-phosphate + H+ + fa3coa,Iso-C15:0 CoA Isopentadecanoyl-CoA -> 1-isopentadecanoyl-sn-glycerol 3-phosphate (13-methyl-tetradecanoyl, iso-C15) + CoA | cytoplasm | 2.3.1.15 | ERR1204033.contigs.RAST.CDS.3091 and ERR1204033.contigs.RAST.CDS.2996 | -
isopentadecanoyl-1-acylglycerol-3-phosphate O-acyltransferase | 1-isopentadecanoyl-sn-glycerol 3-phosphate (13-methyl-tetradecanoyl, iso-C15) + fa3coa,Iso-C15:0 CoA Isopentadecanoyl-CoA -> CoA + H+ + 1,2-diisopentadecanoyl-sn-glycerol 3-phosphate (13-methyl-tetradecanoyl, iso-C15) | cytoplasm | 2.3.1.51 | ERR1204033.contigs.RAST.CDS.2396 or ERR1204033.contigs.RAST.CDS.2315 | -
isopentadecanoyl-phosphatidate cytidylyltransferase | CTP + H+ + 1,2-diisopentadecanoyl-sn-glycerol 3-phosphate (13-methyl-tetradecanoyl, iso-C15) -> CDP-1,2-diisopentadecanoylglycerol (13-methyl-tetradecanoyl, iso-C15) + Diphosphate | cytoplasm | 2.7.7.41 | ERR1204033.contigs.RAST.CDS.2892 | -
isopentadecanoyl-CDPdiacylglycerolsn-glycerol-3-phosphate 3-phosphatidyltransferase | CDP-1,2-diisopentadecanoylglycerol (13-methyl-tetradecanoyl, iso-C15) + Glycerol 3-phosphate -> CMP + H+ + Phosphatidylglycerophosphate (13-methyltetradecanoyl, iso-C15) | cytoplasm | 2.7.8.5 | ERR1204033.contigs.RAST.CDS.3055 or ERR1204033.contigs.RAST.CDS.860 | -
isopentadecanoyl-CDPdiacylglycerol-serine O-phosphatidyltransferase | CDP-1,2-diisopentadecanoylglycerol (13-methyl-tetradecanoyl, iso-C15) + L-serine -> CMP + H+ + Phosphatidylserine (13-methyl-tetradecanoyl, iso-C15) | cytoplasm | 2.7.8.8 | ERR1204033.contigs.RAST.CDS.745 | -
isopentadecanoyl-phosphatidylserine decarboxylase | H+ + Phosphatidylserine (13-methyl-tetradecanoyl, iso-C15) -> CO2 + Phosphatidylethanolamine (13-methyl-tetradecanoyl, iso-C15) | cytoplasm | 4.1.1.65 | ERR1204033.contigs.RAST.CDS.746 | -
isohexadecanoyl-glycerol-3-phosphate O-acyltransferase | Glycerol 3-phosphate + H+ + fa6coa,Iso-C16:0 CoA Isohexadecanoyl-CoA -> 1-isohexadecanoyl-sn-glycerol 3-phosphate (14-methyl-pentadecanoyl, iso-C16) + CoA | cytoplasm | 2.3.1.15 | ERR1204033.contigs.RAST.CDS.2996 and ERR1204033.contigs.RAST.CDS.3091 | -
isohexadecanoyl-1-acylglycerol-3-phosphate O-acyltransferase | 1-isohexadecanoyl-sn-glycerol 3-phosphate (14-methyl-pentadecanoyl, iso-C16) + fa6coa,Iso-C16:0 CoA Isohexadecanoyl-CoA -> CoA + H+ + 1,2-diisohexadecanoyl-sn-glycerol 3-phosphate (14-methyl-pentadecanoyl, iso-C16) | cytoplasm | 2.3.1.51 | ERR1204033.contigs.RAST.CDS.2396 or ERR1204033.contigs.RAST.CDS.2315 | -
isohexadecanoyl-phosphatidate cytidylyltransferase | CTP + H+ + 1,2-diisohexadecanoyl-sn-glycerol 3-phosphate (14-methyl-pentadecanoyl, iso-C16) -> CDP-1,2-diisohexadecanoylglycerol (14-methyl-pentadecanoyl, iso-C16) + Diphosphate | cytoplasm | 2.7.7.41 | ERR1204033.contigs.RAST.CDS.2892 | -
isohexadecanoyl-CDPdiacylglycerolsn-glycerol-3-phosphate 3-phosphatidyltransferase | CDP-1,2-diisohexadecanoylglycerol (14-methyl-pentadecanoyl, iso-C16) + Glycerol 3-phosphate -> CMP + H+ + Phosphatidylglycerophosphate (14-methylpentadecanoyl, iso-C16) | cytoplasm | 2.7.8.5 | ERR1204033.contigs.RAST.CDS.3055 or ERR1204033.contigs.RAST.CDS.860 | -
isohexadecanoyl-CDPdiacylglycerol-serine O-phosphatidyltransferase | CDP-1,2-diisohexadecanoylglycerol (14-methyl-pentadecanoyl, iso-C16) + L-serine -> CMP + H+ + Phosphatidylserine (14-methyl-pentadecanoyl, iso-C16) | cytoplasm | 2.7.8.8 | ERR1204033.contigs.RAST.CDS.745 | -
isohexadecanoyl-phosphatidylserine decarboxylase | H+ + Phosphatidylserine (14-methyl-pentadecanoyl, iso-C16) -> CO2 + Phosphatidylethanolamine (14-methyl-pentadecanoyl, iso-C16) | cytoplasm | 4.1.1.65 | ERR1204033.contigs.RAST.CDS.746 | -
isoheptadecanoyl-glycerol-3-phosphate O-acyltransferase | Glycerol 3-phosphate + fa11coa, Iso-C17:0 CoA Isoheptadecanoyl-CoA -> 1-isoheptadecanoyl-sn-glycerol 3-phosphate (15-methyl-hexadecanoyl, iso-C17) + CoA | cytoplasm | 2.3.1.15 | ERR1204033.contigs.RAST.CDS.3091 and ERR1204033.contigs.RAST.CDS.2996 | -
isoheptadecanoyl-1-acylglycerol-3-phosphate O-acyltransferase | 1-isoheptadecanoyl-sn-glycerol 3-phosphate (15-methyl-hexadecanoyl, iso-C17) + fa11coa, Iso-C17:0 CoA Isoheptadecanoyl-CoA -> CoA + 1,2-diisoheptadecanoyl-sn-glycerol 3-phosphate (15-methyl-hexadecanoyl, iso-C17) | cytoplasm | 2.3.1.51 | ERR1204033.contigs.RAST.CDS.2396 or ERR1204033.contigs.RAST.CDS.2315 | -
isoheptadecanoyl-phosphatidate cytidylyltransferase | CTP + H+ + 1,2-diisoheptadecanoyl-sn-glycerol 3-phosphate (15-methyl-hexadecanoyl, iso-C17) -> CDP-1,2-diisoheptadecanoylglycerol (15-methyl-hexadecanoyl, iso-C17) + Diphosphate | cytoplasm | 2.7.7.41 | ERR1204033.contigs.RAST.CDS.2892 | -
isoheptadecanoyl-CDPdiacylglycerolsn-glycerol-3-phosphate 3-phosphatidyltransferase | CDP-1,2-diisoheptadecanoylglycerol (15-methyl-hexadecanoyl, iso-C17) + Glycerol 3-phosphate -> CMP + H+ + Phosphatidylglycerophosphate (15-methyl-hexadecanoyl, iso-C17) | cytoplasm | 2.7.8.5 | ERR1204033.contigs.RAST.CDS.860 or ERR1204033.contigs.RAST.CDS.3055 | -
isoheptadecanoyl-Phosphatidylglycerophosphate phosphohydrolase | H2O + Phosphatidylglycerophosphate (15-methyl-hexadecanoyl, iso-C17) -> Phosphatidylglycerol (15-methyl-hexadecanoyl, iso-C17) + phosphate | cytoplasm | 3.1.3.27 | - | -
isoheptadecanoyl-CDPdiacylglycerol-serine O-phosphatidyltransferase | CDP-1,2-diisoheptadecanoylglycerol (15-methyl-hexadecanoyl, iso-C17) + L-serine -> CMP + H+ + Phosphatidylserine (15-methyl-hexadecanoyl, iso-C17) | cytoplasm | 2.7.8.8 | ERR1204033.contigs.RAST.CDS.745 | -
isoheptadecanoyl-phosphatidylserine decarboxylase | H+ + Phosphatidylserine (15-methyl-hexadecanoyl, iso-C17) -> CO2 + Phosphatidylethanolamine (15-methyl-hexadecanoyl, iso-C17) | cytoplasm | 4.1.1.65 | ERR1204033.contigs.RAST.CDS.746 | -
glycerol-3-phosphate cytidylyltransferase | CTP + Glycerol 3-phosphate + H+ -> CDPglycerol + Diphosphate | cytoplasm | 2.7.7.39 | - | -
Glycerol-3-Phosphate Dehydrogenase (NAD) | Glycerol 3-phosphate + NAD+ <-> Dihydroxyacetone phosphate + H+ + NADH | cytoplasm | 1.1.1.94 | ERR1204033.contigs.RAST.CDS.2997 | -
glycerol-3-phosphate dehydrogenase (NADP) | Glycerol 3-phosphate + NADP+ -> Dihydroxyacetone phosphate + H+ + NADPH | cytoplasm | 1.1.1.94 | ERR1204033.contigs.RAST.CDS.2997 | -
Phosphatidylserine syntase (n-C18:0) | CDP-1,2-dioctadecanoylglycerol + L-serine -> CMP + H+ + phosphatidylserine (dioctadecanoyl, n-C18:0) | cytoplasm | 2.7.8.8 | ERR1204033.contigs.RAST.CDS.745 | -
Phosphatidylserine decarboxylase (n-C18:0) | H+ + phosphatidylserine (dioctadecanoyl, n-C18:0) -> CO2 + phosphatidylethanolamine (dioctadecanoyl, n-C18:0) | cytoplasm | 4.1.1.65 | ERR1204033.contigs.RAST.CDS.746 | -
anteisopentadecanoyl-UDP-glucosyltransferase (monoglucosyl) | 1,2-Dianteisopentadecanoyl-sn-glycerol + UDPglucose <-> H+ + Monoglucosyl-1,2 dianteisopentadecanoylglycerol + UDP | cytoplasm | - | ERR1204033.contigs.RAST.CDS.1484 | -
anteisopentadecanoyl-UDP-glucosyltransferase (diglucosyl) | Monoglucosyl-1,2 dianteisopentadecanoylglycerol + UDPglucose <-> Diglucosyl-1,2 dianteisopentadecanoylglycerol + H+ + UDP | cytoplasm | - | ERR1204033.contigs.RAST.CDS.1484 | -
diacylglycerol kinase (n-C12:0) | 1,2-Diacyl-sn-glycerol (didodecanoyl, n-C12:0) + ATP -> ADP + H+ + 1,2-didodecanoyl-sn-glycerol 3-phosphate | cytoplasm | 2.7.1.107 | ERR1204033.contigs.RAST.CDS.1325 | -
diacylglycerol kinase (n-C14:0) | 1,2-Diacyl-sn-glycerol (ditetradecanoyl, n-C14:0) + ATP -> ADP + H+ + 1,2-ditetradecanoyl-sn-glycerol 3-phosphate | cytoplasm | 2.7.1.107 | ERR1204033.contigs.RAST.CDS.1325 | -
diacylglycerol kinase (n-C14:1) | 1,2-Diacyl-sn-glycerol (ditetradec-7-enoyl, n-C14:1) + ATP -> ADP + H+ + 1,2-ditetradec-7-enoyl-sn-glycerol 3-phosphate | cytoplasm | 2.7.1.107 | ERR1204033.contigs.RAST.CDS.1325 | -
diacylglycerol kinase (n-C16:0) | 1,2-Diacyl-sn-glycerol (dihexadecanoyl, n-C16:0) + ATP -> ADP + H+ + 1,2-dihexadecanoyl-sn-glycerol 3-phosphate | cytoplasm | 2.7.1.107 | ERR1204033.contigs.RAST.CDS.1325 | -
diacylglycerol kinase (n-C16:1) | 1,2-Diacyl-sn-glycerol (dihexadec-9-enoyl, n-C16:1) + ATP -> ADP + H+ + 1,2-dihexadec-9-enoyl-sn-glycerol 3-phosphate | cytoplasm | 2.7.1.107 | ERR1204033.contigs.RAST.CDS.1325 | -
diacylglycerol kinase (n-C18:0) | 1,2-Diacyl-sn-glycerol (dioctadecanoyl, n-C18:0) + ATP -> ADP + H+ + 1,2-dioctadecanoyl-sn-glycerol 3-phosphate | cytoplasm | 2.7.1.107 | ERR1204033.contigs.RAST.CDS.1325 | -
diacylglycerol kinase (n-C18:1) | 1,2-Diacyl-sn-glycerol (dioctadec-11-enoyl, n-C18:1) + ATP -> ADP + H+ + 1,2-dioctadec-11-enoyl-sn-glycerol 3-phosphate | cytoplasm | 2.7.1.107 | ERR1204033.contigs.RAST.CDS.1325 | -
Glycerophosphodiester Phosphodiesterase (Glycerophosphocholine) | sn-Glycero-3-phosphocholine + H2O -> Choline + Glycerol 3-phosphate + H+ | cytoplasm | 3.1.4.2, 3.1.4.46 | ERR1204033.contigs.RAST.CDS.163 or ERR1204033.contigs.RAST.CDS.2871 | -
anteisoheptadecanoyl-Diacylglycerol kinase | 1,2-Dianteisoheptadecanoyl-sn-glycerol + ATP -> ADP + H+ + 1,2-dianteisoheptadecanoyl-sn-glycerol 3-phosphate (14-methyl-hexadecanoyl, anteiso-C17) | cytoplasm | 2.7.1.107 | ERR1204033.contigs.RAST.CDS.1325 | -
anteisopentadecanoyl-Diacylglycerol kinase | 1,2-Dianteisopentadecanoyl-sn-glycerol + ATP -> ADP + H+ + 1,2-dianteisopentadecanoyl-sn-glycerol 3-phosphate (12-methyl-tetradecanoyl, anteiso-C15) | cytoplasm | 2.7.1.107 | ERR1204033.contigs.RAST.CDS.1325 | -
isoheptadecanoyl-Diacylglycerol kinase | 1,2-Diisoheptadecanoyl-sn-glycerol + ATP -> ADP + H+ + 1,2-diisoheptadecanoyl-sn-glycerol 3-phosphate (15-methyl-hexadecanoyl, iso-C17) | cytoplasm | 2.7.1.107 | ERR1204033.contigs.RAST.CDS.1325 | -
isohexadecanoyl-Diacylglycerol kinase | 1,2-Diisohexadecanoyl-sn-glycerol + ATP -> ADP + H+ + 1,2-diisohexadecanoyl-sn-glycerol 3-phosphate (14-methyl-pentadecanoyl, iso-C16) | cytoplasm | 2.7.1.107 | ERR1204033.contigs.RAST.CDS.1325 | -
isopentadecanoyl-Diacylglycerol kinase | 1,2-Diisopentadecanoyl-sn-glycerol + ATP -> ADP + H+ + 1,2-diisopentadecanoyl-sn-glycerol 3-phosphate (13-methyl-tetradecanoyl, iso-C15) | cytoplasm | 2.7.1.107 | ERR1204033.contigs.RAST.CDS.1325 | -
isotetradecanoyl-Diacylglycerol kinase | 1,2-Diisotetradecanoyl-sn-glycerol + ATP -> ADP + H+ + 1,2-diisotetradecanoyl-sn-glycerol 3-phosphate (12-methyl-tridecanoyl, iso-C14) | cytoplasm | 2.7.1.107 | ERR1204033.contigs.RAST.CDS.1325 | -
Lysophospholipase L1 (2-acylglycerophosphoethanolamine, n-C12:0) | 1-Acyl-sn-glycero-3-phosphoethanolamine (n-C12:0) + H2O -> laurate + sn-Glycero-3-phosphoethanolamine + H+ | cytoplasm | 3.1.1.5 | ERR1204033.contigs.RAST.CDS.3588 or ERR1204033.contigs.RAST.CDS.633 | -
Glycerophosphodiester phosphodiesterase (Glycerophosphoethanolamine) | sn-Glycero-3-phosphoethanolamine + H2O -> Ethanolamine + Glycerol 3-phosphate + H+ | cytoplasm | 3.1.4.46 | ERR1204033.contigs.RAST.CDS.163 or ERR1204033.contigs.RAST.CDS.2871 | -
Lysophospholipase L1 (2-acylglycerophosphoethanolamine, n-C14:0) | 1-Acyl-sn-glycero-3-phosphoethanolamine (n-C14:0) + H2O -> sn-Glycero-3-phosphoethanolamine + H+ + tetradecanoate (n-C14:0) | cytoplasm | 3.1.1.5 | ERR1204033.contigs.RAST.CDS.3588 or ERR1204033.contigs.RAST.CDS.633 | -
Lysophospholipase L1 (2-acylglycerophosphoethanolamine, n-C14:1) | 1-Acyl-sn-glycero-3-phosphoethanolamine (n-C14:1) + H2O -> sn-Glycero-3-phosphoethanolamine + H+ + tetradecenoate (n-C14:1) | cytoplasm | 3.1.1.5 | ERR1204033.contigs.RAST.CDS.3588 or ERR1204033.contigs.RAST.CDS.633 | -
Lysophospholipase L1 (2-acylglycerophosphoethanolamine, n-C16:0) | 1-Acyl-sn-glycero-3-phosphoethanolamine (n-C16:0) + H2O -> sn-Glycero-3-phosphoethanolamine + H+ + Hexadecanoate (n-C16:0) | cytoplasm | 3.1.1.5 | ERR1204033.contigs.RAST.CDS.633 or ERR1204033.contigs.RAST.CDS.3588 | -
Lysophospholipase L1 (2-acylglycerophosphoethanolamine, n-C16:1) | 1-Acyl-sn-glycero-3-phosphoethanolamine (n-C16:1) + H2O -> sn-Glycero-3-phosphoethanolamine + H+ + Hexadecenoate (n-C16:1) | cytoplasm | 3.1.1.5 | ERR1204033.contigs.RAST.CDS.3588 or ERR1204033.contigs.RAST.CDS.633 | -
Lysophospholipase L1 (2-acylglycerophosphoethanolamine, n-C18:0) | 1-Acyl-sn-glycero-3-phosphoethanolamine (n-C18:0) + H2O -> sn-Glycero-3-phosphoethanolamine + H+ + octadecanoate (n-C18:0) | cytoplasm | 3.1.1.5 | ERR1204033.contigs.RAST.CDS.633 or ERR1204033.contigs.RAST.CDS.3588 | -
Lysophospholipase L1 (2-acylglycerophosphoethanolamine, n-C18:1) | 1-Acyl-sn-glycero-3-phosphoethanolamine (n-C18:1) + H2O -> sn-Glycero-3-phosphoethanolamine + H+ + octadecenoate (n-C18:1) | cytoplasm | 3.1.1.5 | ERR1204033.contigs.RAST.CDS.3588 or ERR1204033.contigs.RAST.CDS.633 | -
Lysophospholipase L1 (2-acylglycerophosphoglycerol, n-C12:0) | 1-Acyl-sn-glycero-3-phosphoglycerol (n-C12:0) + H2O -> laurate + Glycerophosphoglycerol + H+ | cytoplasm | 3.1.1.5 | ERR1204033.contigs.RAST.CDS.3588 or ERR1204033.contigs.RAST.CDS.633 | -
Glycerophosphodiester phosphodiesterase (Glycerophosphoglycerol) | Glycerophosphoglycerol + H2O -> Glycerol 3-phosphate + Glycerol + H+ | cytoplasm | 3.1.4.46 | ERR1204033.contigs.RAST.CDS.163 or ERR1204033.contigs.RAST.CDS.2871 | -
Lysophospholipase L1 (2-acylglycerophosphoglycerol, n-C14:0) | 1-Acyl-sn-glycero-3-phosphoglycerol (n-C14:0) + H2O -> Glycerophosphoglycerol + H+ + tetradecanoate (n-C14:0) | cytoplasm | 3.1.1.5 | ERR1204033.contigs.RAST.CDS.633 or ERR1204033.contigs.RAST.CDS.3588 | -
Lysophospholipase L1 (2-acylglycerophosphoglycerol, n-C14:1) | 1-Acyl-sn-glycero-3-phosphoglycerol (n-C14:1) + H2O -> Glycerophosphoglycerol + H+ + tetradecenoate (n-C14:1) | cytoplasm | 3.1.1.5 | ERR1204033.contigs.RAST.CDS.3588 or ERR1204033.contigs.RAST.CDS.633 | -
Lysophospholipase L1 (2-acylglycerophosphoglycerol, n-C16:0) | 1-Acyl-sn-glycero-3-phosphoglycerol (n-C16:0) + H2O -> Glycerophosphoglycerol + H+ + Hexadecanoate (n-C16:0) | cytoplasm | 3.1.1.5 | ERR1204033.contigs.RAST.CDS.633 or ERR1204033.contigs.RAST.CDS.3588 | -
Lysophospholipase L1 (2-acylglycerophosphoglycerol, n-C16:1) | 1-Acyl-sn-glycero-3-phosphoglycerol (n-C16:1) + H2O -> Glycerophosphoglycerol + H+ + Hexadecenoate (n-C16:1) | cytoplasm | 3.1.1.5 | ERR1204033.contigs.RAST.CDS.3588 or ERR1204033.contigs.RAST.CDS.633 | -
Lysophospholipase L1 (2-acylglycerophosphoglycerol, n-C18:0) | 1-Acyl-sn-glycero-3-phosphoglycerol (n-C18:0) + H2O -> Glycerophosphoglycerol + H+ + octadecanoate (n-C18:0) | cytoplasm | 3.1.1.5 | ERR1204033.contigs.RAST.CDS.633 or ERR1204033.contigs.RAST.CDS.3588 | -
Lysophospholipase L1 (2-acylglycerophosphoglycerol, n-C18:1) | 1-Acyl-sn-glycero-3-phosphoglycerol (n-C18:1) + H2O -> Glycerophosphoglycerol + H+ + octadecenoate (n-C18:1) | cytoplasm | 3.1.1.5 | ERR1204033.contigs.RAST.CDS.633 or ERR1204033.contigs.RAST.CDS.3588 | -
Lysophospholipase L2 (2-acylglycerophosphotidate, n-C12:0) | 2-dodecanoyl-sn-glycerol 3-phosphate + H2O -> laurate + Glycerol 3-phosphate + 2 H+ | cytoplasm | 3.1.1.5 | ERR1204033.contigs.RAST.CDS.633 or ERR1204033.contigs.RAST.CDS.3588 | -
Lysophospholipase L2 (2-acylglycerophosphotidate, n-C14:0) | 2-tetradecanoyl-sn-glycerol 3-phosphate + H2O -> Glycerol 3-phosphate + 2 H+ + tetradecanoate (n-C14:0) | cytoplasm | 3.1.1.5 | ERR1204033.contigs.RAST.CDS.3588 or ERR1204033.contigs.RAST.CDS.633 | -
Lysophospholipase L2 (2-acylglycerophosphotidate, n-C14:1) | 2-tetradec-7-enoyl-sn-glycerol 3-phosphate + H2O -> Glycerol 3-phosphate + 2 H+ + tetradecenoate (n-C14:1) | cytoplasm | 3.1.1.5 | ERR1204033.contigs.RAST.CDS.633 or ERR1204033.contigs.RAST.CDS.3588 | -
Lysophospholipase L2 (2-acylglycerophosphotidate, n-C16:0) | 2-hexadecanoyl-sn-glycerol 3-phosphate + H2O -> Glycerol 3-phosphate + 2 H+ + Hexadecanoate (n-C16:0) | cytoplasm | 3.1.1.5 | ERR1204033.contigs.RAST.CDS.633 or ERR1204033.contigs.RAST.CDS.3588 | -
Lysophospholipase L2 (2-acylglycerophosphotidate, n-C16:1) | 2-hexadec-9-enoyl-sn-glycerol 3-phosphate + H2O -> Glycerol 3-phosphate + 2 H+ + Hexadecenoate (n-C16:1) | cytoplasm | 3.1.1.5 | ERR1204033.contigs.RAST.CDS.3588 or ERR1204033.contigs.RAST.CDS.633 | -
Lysophospholipase L2 (2-acylglycerophosphotidate, n-C18:0) | 2-octadecanoyl-sn-glycerol 3-phosphate + H2O -> Glycerol 3-phosphate + 2 H+ + octadecanoate (n-C18:0) | cytoplasm | 3.1.1.5 | ERR1204033.contigs.RAST.CDS.633 or ERR1204033.contigs.RAST.CDS.3588 | -
Lysophospholipase L2 (2-acylglycerophosphotidate, n-C18:1) | 2-octadec-11-enoyl-sn-glycerol 3-phosphate + H2O -> Glycerol 3-phosphate + 2 H+ + octadecenoate (n-C18:1) | cytoplasm | 3.1.1.5 | ERR1204033.contigs.RAST.CDS.633 or ERR1204033.contigs.RAST.CDS.3588 | -
Lysophospholipase L2 (2-acylglycerophosphoethanolamine, n-C12:0) | 2-Acyl-sn-glycero-3-phosphoethanolamine (n-C12:0) + H2O -> laurate + sn-Glycero-3-phosphoethanolamine + H+ | cytoplasm | 3.1.1.5 | ERR1204033.contigs.RAST.CDS.633 or ERR1204033.contigs.RAST.CDS.3588 | -
Lysophospholipase L2 (2-acylglycerophosphoethanolamine, n-C14:0) | 2-Acyl-sn-glycero-3-phosphoethanolamine (n-C14:0) + H2O -> sn-Glycero-3-phosphoethanolamine + H+ + tetradecanoate (n-C14:0) | cytoplasm | 3.1.1.5 | ERR1204033.contigs.RAST.CDS.3588 or ERR1204033.contigs.RAST.CDS.633 | -
Lysophospholipase L2 (2-acylglycerophosphoethanolamine, n-C14:1) | 2-Acyl-sn-glycero-3-phosphoethanolamine (n-C14:1) + H2O -> sn-Glycero-3-phosphoethanolamine + H+ + tetradecenoate (n-C14:1) | cytoplasm | 3.1.1.5 | ERR1204033.contigs.RAST.CDS.3588 or ERR1204033.contigs.RAST.CDS.633 | -
Lysophospholipase L2 (2-acylglycerophosphoethanolamine, n-C16:0) | 2-Acyl-sn-glycero-3-phosphoethanolamine (n-C16:0) + H2O -> sn-Glycero-3-phosphoethanolamine + H+ + Hexadecanoate (n-C16:0) | cytoplasm | 3.1.1.5 | ERR1204033.contigs.RAST.CDS.633 or ERR1204033.contigs.RAST.CDS.3588 | -
Lysophospholipase L2 (2-acylglycerophosphoethanolamine, n-C16:1) | 2-Acyl-sn-glycero-3-phosphoethanolamine (n-C16:1) + H2O -> sn-Glycero-3-phosphoethanolamine + H+ + Hexadecenoate (n-C16:1) | cytoplasm | 3.1.1.5 | ERR1204033.contigs.RAST.CDS.633 or ERR1204033.contigs.RAST.CDS.3588 | -
Lysophospholipase L2 (2-acylglycerophosphoethanolamine, n-C18:0) | 2-Acyl-sn-glycero-3-phosphoethanolamine (n-C18:0) + H2O -> sn-Glycero-3-phosphoethanolamine + H+ + octadecanoate (n-C18:0) | cytoplasm | 3.1.1.5 | ERR1204033.contigs.RAST.CDS.3588 or ERR1204033.contigs.RAST.CDS.633 | -
Lysophospholipase L2 (2-acylglycerophosphoethanolamine, n-C18:1) | 2-Acyl-sn-glycero-3-phosphoethanolamine (n-C18:1) + H2O -> sn-Glycero-3-phosphoethanolamine + H+ + octadecenoate (n-C18:1) | cytoplasm | 3.1.1.5 | ERR1204033.contigs.RAST.CDS.633 or ERR1204033.contigs.RAST.CDS.3588 | -
Lysophospholipase L2 (2-acylglycerophosphoglycerol, n-C12:0) | 2-Acyl-sn-glycero-3-phosphoglycerol (n-C12:0) + H2O -> laurate + Glycerophosphoglycerol + H+ | cytoplasm | 3.1.1.5 | ERR1204033.contigs.RAST.CDS.633 or ERR1204033.contigs.RAST.CDS.3588 | -
Lysophospholipase L2 (2-acylglycerophosphoglycerol, n-C14:0) | 2-Acyl-sn-glycero-3-phosphoglycerol (n-C14:0) + H2O -> Glycerophosphoglycerol + H+ + tetradecanoate (n-C14:0) | cytoplasm | 3.1.1.5 | ERR1204033.contigs.RAST.CDS.633 or ERR1204033.contigs.RAST.CDS.3588 | -
Lysophospholipase L2 (2-acylglycerophosphoglycerol, n-C14:1) | 2-Acyl-sn-glycero-3-phosphoglycerol (n-C14:1) + H2O -> Glycerophosphoglycerol + H+ + tetradecenoate (n-C14:1) | cytoplasm | 3.1.1.5 | ERR1204033.contigs.RAST.CDS.633 or ERR1204033.contigs.RAST.CDS.3588 | -
Lysophospholipase L2 (2-acylglycerophosphoglycerol, n-C16:0) | 2-Acyl-sn-glycero-3-phosphoglycerol (n-C16:0) + H2O -> Glycerophosphoglycerol + H+ + Hexadecanoate (n-C16:0) | cytoplasm | 3.1.1.5 | ERR1204033.contigs.RAST.CDS.633 or ERR1204033.contigs.RAST.CDS.3588 | -
Lysophospholipase L2 (2-acylglycerophosphoglycerol, n-C16:1) | 2-Acyl-sn-glycero-3-phosphoglycerol (n-C16:1) + H2O -> Glycerophosphoglycerol + H+ + Hexadecenoate (n-C16:1) | cytoplasm | 3.1.1.5 | ERR1204033.contigs.RAST.CDS.633 or ERR1204033.contigs.RAST.CDS.3588 | -
Lysophospholipase L2 (2-acylglycerophosphoglycerol, n-C18:0) | 2-Acyl-sn-glycero-3-phosphoglycerol (n-C18:0) + H2O -> Glycerophosphoglycerol + H+ + octadecanoate (n-C18:0) | cytoplasm | 3.1.1.5 | ERR1204033.contigs.RAST.CDS.3588 or ERR1204033.contigs.RAST.CDS.633 | -
Lysophospholipase L2 (2-acylglycerophosphoglycerol, n-C18:1) | 2-Acyl-sn-glycero-3-phosphoglycerol (n-C18:1) + H2O -> Glycerophosphoglycerol + H+ + octadecenoate (n-C18:1) | cytoplasm | 3.1.1.5 | ERR1204033.contigs.RAST.CDS.633 or ERR1204033.contigs.RAST.CDS.3588 | -